Streptomycin biosynthesis - Haloarcula hispanica ATCC 33960
KEGG pathway hhi00521
Organism: Haloarcula hispanica ATCC 33960 (Prokaryotes > Archaea > Methanobacteriota > Haloarcula)
The steps and any description are KEGG's general ones. This genome's genes are matched to them by orthology.
Class: Metabolism > Biosynthesis of other secondary metabolites

Streptomycin is an aminocyclitol-aminoglycoside antibiotic produced by Streptomyces griseus. Streptomycin consists of aminocyclitol (streptidine), 6-deoxyhexose (streptose), and N-methyl-L-glucosamine moieties, which are formed by independent biosynthetic pathways. All of the moieties are derived from D-glucose. The streptidine moiety is synthesized via myo-inositol, which is then oxidized at C-1 and transaminated to give scyllo-inosamine. After phosphorylation, the compound is transamidinated by arginine. The same procedure is repeated at the C-3 position. The streptose moiety is made from D-glucose via a dTDP-glucose pathway. The exact biosynthetic route for the N-methyl-L-glucosamine moiety is unknown, though the biosynthetic gene cluster have been proposed.

Reactions:
* D-Glucose 1-phosphate => dTDP-glucose. dTTP + D-Glucose 1-phosphate <=> Diphosphate + dTDP-glucose (R02328, EC 2.7.7.24). Catalysed by glucose-1-phosphate thymidylyltransferase: graD4c (HAH_0485), rffH1 (HAH_0488), rfbA1 (HAH_1291), graD4b (HAH_2471), rfbA2 (HAH_2787), rffH3 (HAH_5332); UDP-N-acetylglucosamine diphosphorylase / glucose-1-phosphate thymidylyltransferase / UDP-N-acetylgalactosamine diphosphorylase / glucosamine-1-phosphate N-acetyltransferase / galactosamine-1-phosphate N-acetyltransferase: rffH2 (HAH_1684).
* D-Glucose 1-phosphate <=> D-Glucose 6-phosphate (R08639, EC 5.4.2.2). Catalysed by phosphomannomutase / phosphoglucomutase: manB2 (HAH_2952).
* 1D-myo-Inositol 3-phosphate => myo-Inositol. 1D-myo-Inositol 3-phosphate + H2O <=> myo-Inositol + Orthophosphate (R01187, EC 3.1.3.25). Catalysed by myo-inositol-1(or 4)-monophosphatase: suhB (HAH_1630).
* D-Glucose => D-Glucose 6-phosphate. ATP + D-Glucose <=> ADP + D-Glucose 6-phosphate (R00299, EC 2.7.1.2). Catalysed by glucokinase: glk (HAH_1256).

Compounds on the reference map, across all species:
D-Glucose; D-Glucose 6-phosphate; D-Glucose 1-phosphate; myo-Inositol; Streptomycin; dTDP-4-dehydro-beta-L-rhamnose; 2,4,6/3,5-Pentahydroxycyclohexanone; dTDP-glucose; Streptidine 6-phosphate; Streptomycin 6-phosphate; 1-Amino-1-deoxy-scyllo-inositol; Dihydrostreptomycin 6-phosphate; 1-Amino-1-deoxy-scyllo-inositol 4-phosphate; 1-Guanidino-1-deoxy-scyllo-inositol 4-phosphate; 1D-1-Guanidino-3-amino-1,3-dideoxy-scyllo-inositol; dTDP-L-rhamnose; dTDP-L-dihydrostreptose; 1D-myo-Inositol 3-phosphate; 1-Guanidino-1-deoxy-scyllo-inositol; 1D-1-Guanidino-1-deoxy-3-dehydro-scyllo-inositol; O-(1->4)-alpha-L-Dihydrostreptosyl-streptidine 6-phosphate; NDP-N-methyl-L-glucosamine; N1-Amidinostreptamine 6-phosphate; dTDP-4-oxo-6-deoxy-D-glucose
